One subsystem of SRR9206155.asm1 (Gibbons-Lab/2021_microbiome_course_data), a genome-scale metabolic model of an organism or community that the file does not name: 36 reactions and 15 genes.
The model file names no subsystems; reactions are grouped by the subsystem or pathway that their identifiers have in BiGG, VMH, KEGG or MetaCyc, so a group may be only a fragment of its pathway.

- Acetyl-CoA + ATP + Bicarbonate => ADP + H+ + Malonyl CoA + Phosphate in the cytosol. Acetyl-CoA carboxylase (EC 6.4.1.2), encoded by k141_111_103 or k141_46_60 or k141_46_61 or k141_60_23 or k141_60_24 or (k141_124_29 and k141_60_23) or (k141_46_61 and k141_60_24) or (k141_46_62 and k141_60_23) or (k141_60_23 and k141_60_24) or (k141_60_23 and k141_60_25) or (k141_124_29 and k141_60_23 and k141_60_25).
- Acyl carrier protein + Malonyl CoA <=> Coenzyme A + Malonyl-[acyl-carrier protein] in the cytosol. Malonyl-CoA-ACP transacylase (EC 2.3.1.-, 2.3.1.0, 2.3.1.39, 2.3.1.85, 2.3.1.86), encoded by k141_44_441 or (k141_131_59 and k141_44_441).
- Flavin adenine dinucleotide oxidized + Hexanoyl-CoA (n-C6:0CoA) <=> Flavin adenine dinucleotide reduced + Trans-Hex-2-enoyl-CoA in the cytosol. Acyl-CoA dehydrogenase (hexanoyl-CoA) (EC 1.3.99.3), encoded by k141_73_3.
- (S)-3-Hydroxyhexanoyl-CoA <=> H2O + Trans-Hex-2-enoyl-CoA in the cytosol. 3-hydroxyacyl-CoA dehydratase (3-hydroxyhexanoyl-CoA) (EC 4.2.1.17, 4.2.1.74), encoded by k141_114_22.
- Flavin adenine dinucleotide oxidized + Octanoyl-CoA (n-C8:0CoA) <=> Flavin adenine dinucleotide reduced + Trans-Oct-2-enoyl-CoA in the cytosol. Acyl-CoA dehydrogenase (octanoyl-CoA) (EC 1.3.3.6, 1.3.8.7, 1.3.8.8, 1.3.99.-, 1.3.99.3), encoded by k141_73_3.
- (S)-3-Hydroxyoctanoyl-CoA <=> H2O + Trans-Oct-2-enoyl-CoA in the cytosol. 3-hydroxyacyl-CoA dehydratase (3-hydroxyoctanoyl-CoA) (EC 4.2.1.17, 4.2.1.74), encoded by k141_114_22.
- Decanoyl-CoA (n-C10:0CoA) + Flavin adenine dinucleotide oxidized <=> Trans-Dec-2-enoyl-CoA + Flavin adenine dinucleotide reduced in the cytosol. Acyl-CoA dehydrogenase (decanoyl-CoA) (EC 1.3.99.3), encoded by k141_73_3.
- (S)-3-Hydroxydecanoyl-CoA <=> Trans-Dec-2-enoyl-CoA + H2O in the cytosol. 3-hydroxyacyl-CoA dehydratase (3-hydroxydecanoyl-CoA) (EC 4.2.1.17, 4.2.1.74), encoded by k141_114_22.
- Dodecanoyl-CoA (n-C12:0CoA) + Flavin adenine dinucleotide oxidized <=> Trans-Dodec-2-enoyl-CoA + Flavin adenine dinucleotide reduced in the cytosol. Acyl-CoA dehydrogenase (dodecanoyl-CoA) (EC 1.3.3.6, 1.3.8.7, 1.3.8.8, 1.3.99.-, 1.3.99.3), encoded by k141_73_3.
- (S)-3-Hydroxydodecanoyl-CoA <=> Trans-Dodec-2-enoyl-CoA + H2O in the cytosol. 3-hydroxyacyl-CoA dehydratase (3-hydroxydodecanoyl-CoA) (EC 4.2.1.17, 4.2.1.74), encoded by k141_114_22.
- Flavin adenine dinucleotide oxidized + Tetradecanoyl-CoA (n-C14:0CoA) <=> Flavin adenine dinucleotide reduced + Trans-Tetradec-2-enoyl-CoA in the cytosol. Acyl-CoA dehydrogenase (tetradecanoyl-CoA) (EC 1.3.3.6, 1.3.8.7, 1.3.8.8, 1.3.8.9, 1.3.99.-, 1.3.99.3), encoded by k141_73_3.
- Tetradecenoyl-CoA (n-C14:1CoA) <=> Trans-Tetradec-2-enoyl-CoA in the cytosol. 3-cis-2-trans-enoyl-CoA isomerase (EC 5.3.3.8), encoded by k141_114_22.
- (S)-3-Hydroxytetradecanoyl-CoA <=> H2O + Trans-Tetradec-2-enoyl-CoA in the cytosol. 3-hydroxyacyl-CoA dehydratase (3-hydroxytetradecanoyl-CoA) (EC 4.2.1.17, 4.2.1.74), encoded by k141_114_22.
- Flavin adenine dinucleotide oxidized + Palmitoyl-CoA (n-C16:0CoA) <=> Flavin adenine dinucleotide reduced + Trans-Hexadec-2-enoyl-CoA in the cytosol. Acyl-CoA dehydrogenase (hexadecanoyl-CoA) (EC 1.3.3.6, 1.3.8.7, 1.3.8.8, 1.3.8.9, 1.3.99.-, 1.3.99.3), encoded by k141_73_3.
- Hexadecenoyl-CoA (n-C16:1CoA) <=> Trans-Hexadec-2-enoyl-CoA in the cytosol. 3-cis-2-trans-enoyl-CoA isomerase (EC 5.3.3.8), encoded by k141_114_22.
- (S)-3-Hydroxyhexadecanoyl-CoA <=> H2O + Trans-Hexadec-2-enoyl-CoA in the cytosol. 3-hydroxyacyl-CoA dehydratase (3-hydroxyhexadecanoyl-CoA) (EC 4.2.1.17, 4.2.1.74), encoded by k141_114_22.
- Flavin adenine dinucleotide oxidized + Stearoyl-CoA (n-C18:0CoA) <=> Flavin adenine dinucleotide reduced + Trans-Octadec-2-enoyl-CoA in the cytosol. Acyl-CoA dehydrogenase (octadecanoyl-CoA), encoded by k141_73_3.
- Octadecenoyl-CoA (n-C18:1CoA) <=> Trans-Octadec-2-enoyl-CoA in the cytosol. 3-cis-2-trans-enoyl-CoA isomerase (EC 5.3.3.8), encoded by k141_114_22.
- (S)-3-Hydroxyoctadecanoyl-CoA <=> H2O + Trans-Octadec-2-enoyl-CoA in the cytosol. 3-hydroxyacyl-CoA dehydratase (3-hydroxyoctadecanoyl-CoA) (EC 4.2.1.134, 4.2.1.17), encoded by k141_114_22.
- (S)-3-Hydroxybutanoyl-CoA <=> Crotonoyl-CoA + H2O in the cytosol. 3-hydroxyacyl-CoA dehydratase (3-hydroxybutanoyl-CoA) (EC 4.2.1.150, 4.2.1.17, 4.2.1.55), encoded by k141_114_22.
- Crotonoyl-CoA + Flavin adenine dinucleotide reduced => Butanoyl-CoA + Flavin adenine dinucleotide oxidized in the cytosol. Acyl-CoA dehydrogenase (butanoyl-CoA), encoded by k141_73_1 or k141_73_2 or k141_73_3.
- Acetyl-CoA + Butanoyl-CoA <=> 3-Oxohexanoyl-CoA + Coenzyme A in the cytosol. Acetyl-CoA C-acyltransferase (butanoyl-CoA) (r) (EC 2.3.1.16, 2.3.1.9), no gene assigned.
- Butanoyl-CoA + Flavin adenine dinucleotide oxidized => Crotonoyl-CoA + Flavin adenine dinucleotide reduced in the cytosol. Acyl-CoA dehydrogenase (butanoyl-CoA) (EC 1.3.3.6, 1.3.8.1, 1.3.8.7, 1.3.99.-, 1.3.99.3), encoded by k141_73_3.
- (S)-3-Hydroxybutanoyl-CoA + Nicotinamide adenine dinucleotide => Acetoacetyl-CoA + H+ + Nicotinamide adenine dinucleotide - reduced in the cytosol. 3-hydroxyacyl-CoA dehydrogenase (acetoacetyl-CoA) (EC 1.1.1.35), encoded by k141_44_67.
- (S)-3-Hydroxyhexanoyl-CoA + Nicotinamide adenine dinucleotide => 3-Oxohexanoyl-CoA + H+ + Nicotinamide adenine dinucleotide - reduced in the cytosol. 3-hydroxyacyl-CoA dehydrogenase (3-oxohexanoyl-CoA) (EC 1.1.1.211, 1.1.1.35), encoded by k141_44_67.
- (S)-3-Hydroxyoctanoyl-CoA + Nicotinamide adenine dinucleotide => 3-Oxooctanoyl-CoA + H+ + Nicotinamide adenine dinucleotide - reduced in the cytosol. 3-hydroxyacyl-CoA dehydrogenase (3-oxooctanoyl-CoA) (EC 1.1.1.211, 1.1.1.35), encoded by k141_44_67.
- (S)-3-Hydroxydecanoyl-CoA + Nicotinamide adenine dinucleotide => 3-Oxodecanoyl-CoA + H+ + Nicotinamide adenine dinucleotide - reduced in the cytosol. 3-hydroxyacyl-CoA dehydrogenase (3-oxodecanoyl-CoA) (EC 1.1.1.211, 1.1.1.35), encoded by k141_44_67.
- (S)-3-Hydroxydodecanoyl-CoA + Nicotinamide adenine dinucleotide => 3-Oxododecanoyl-CoA + H+ + Nicotinamide adenine dinucleotide - reduced in the cytosol. 3-hydroxyacyl-CoA dehydrogenase (3-oxododecanoyl-CoA) (EC 1.1.1.211, 1.1.1.35), encoded by k141_44_67.
- (S)-3-Hydroxytetradecanoyl-CoA + Nicotinamide adenine dinucleotide => 3-Oxotetradecanoyl-CoA + H+ + Nicotinamide adenine dinucleotide - reduced in the cytosol. 3-hydroxyacyl-CoA dehydrogenase (3-oxotetradecanoyl-CoA) (EC 1.1.1.211, 1.1.1.35), encoded by k141_44_67.
- Acetyl-CoA + Propanoyl-CoA <=> 3-Ocopentanoyl-CoA + Coenzyme A in the cytosol. Acetyl-CoA C-acyltransferase (3-oxovaleryl-CoA), no gene assigned.
- 3-Ocopentanoyl-CoA + H+ + Nicotinamide adenine dinucleotide - reduced <=> 3-Hydroxypentoyl-CoA + Nicotinamide adenine dinucleotide in the cytosol. 3-hydroxyacyl-CoA dehydrogenase (3-hydroxyacyl-CoA dehydrogenase (3-oxovaleryl-CoA)), encoded by k141_44_67.
- 3-Hydroxypentoyl-CoA <=> H2O + Pent-2-enoyl-CoA in the cytosol. 3-hydroxyacyl-CoA dehydratase (3-hydroxypentanoyl-CoA), encoded by k141_114_22.
- 3-Oxohexadecanoyl-CoA + H+ + Nicotinamide adenine dinucleotide - reduced <=> (S)-3-Hydroxyhexadecanoyl-CoA + Nicotinamide adenine dinucleotide in the cytosol. 3-hydroxyacyl-CoA dehydrogenase (3-oxohexadecanoyl-CoA) (EC 1.1.1.211, 1.1.1.35), no gene assigned.
- (S)-3-Hydroxyhexadecanoyl-CoA + Nicotinamide adenine dinucleotide => 3-Oxohexadecanoyl-CoA + H+ + Nicotinamide adenine dinucleotide - reduced in the cytosol. 3-hydroxyacyl-CoA dehydrogenase (3-oxohexadecanoyl-CoA) (EC 1.1.1.211, 1.1.1.35), encoded by k141_44_67.
- 3-Oxooctadecanoyl-CoA + H+ + Nicotinamide adenine dinucleotide - reduced <=> (S)-3-Hydroxyoctadecanoyl-CoA + Nicotinamide adenine dinucleotide in the cytosol. 3-hydroxyacyl-CoA dehydrogenase (3-oxooctadecanoyl-CoA), peroxisomal (EC 1.1.1.35), no gene assigned.
- (S)-3-Hydroxyoctadecanoyl-CoA + Nicotinamide adenine dinucleotide => 3-Oxooctadecanoyl-CoA + H+ + Nicotinamide adenine dinucleotide - reduced in the cytosol. 3-hydroxyacyl-CoA dehydrogenase (3-oxooctadecanoyl-CoA) (EC 1.1.1.35), encoded by k141_114_22.

Subsystem: Membrane Lipid Metabolism